AGORA2 Ralstonia pickettii 12J: Methionine and cysteine metabolism
Organism: Ralstonia pickettii 12J
17 reactions and 17 genes.

reaction | equation | compartment | EC | gene rule | PMID
5MTHCYST: Methyltransferase | 5 Methyltetrahydropteroyltri L glutamate + S-Adenosyl-L-homocysteine + H+ <=> S-Adenosyl-L-methionine + Tetrahydropteroyltri L glutamate | cytosol | 2.1.1.- | RPIC_RS22475 | -
AHC: Adenosylhomocysteinase | S-Adenosyl-L-homocysteine + H2O <=> Adenosine + L-homocysteine | cytosol | 3.3.1.1 | RPIC_RS18130 | -
AHSERL3: O-Acetyl-L-homoserine acetate-lyase | O-Acetyl-L-homoserine + Reduced thioredoxin + thiosulfate(2-) <=> Acetate + H+ + L-homocysteine + Sulfite + Oxidized thioredoxin | cytosol | 2.5.1.49 | RPIC_RS24095 or RPIC_RS09795 | -
METSr: 5-MethyltetrahydrofolateL-homocysteine S-methyltransferase | 5-Methyltetrahydrofolate + L-homocysteine <=> H+ + L-methionine + 5,6,7,8-Tetrahydrofolate | cytosol | 2.1.1.13 | RPIC_RS00720 or RPIC_RS00710 | -
METAT: Methionine Adenosyltransferase | ATP + H2O + L-methionine => S-Adenosyl-L-methionine + phosphate + Diphosphate | cytosol | 2.5.1.6 | RPIC_RS08325 or RPIC_RS00165 | -
METSOXR1r: L-methionine-S-oxide reductase, reversible | L-Methionine Sulfoxide + Reduced thioredoxin <=> H2O + L-methionine + Oxidized thioredoxin | cytosol | 1.8.4.13, 1.8.4.14 | RPIC_RS03495 | -
MTHPTGHM: 5 methyltetrahydropteroyltriglutamate homocysteine S methyltransferase | 5 Methyltetrahydropteroyltri L glutamate + L-homocysteine => L-methionine + Tetrahydropteroyltri L glutamate | cytosol | 2.1.1.14 | RPIC_RS22475 | -
AHCYSNS_r: S-adenosylhomocysteine nucleosidase reversible | S-Adenosyl-L-homocysteine + H2O <=> Adenine + S-Ribosyl-L-homocysteine | cytosol | 3.2.2.9 | RPIC_RS19280 and RPIC_RS19280 | -
CYSTL: cystathionine b-lyase | L-cystathionine + H2O => L-homocysteine + Ammonium + Pyruvate | cytosol | 4.4.1.8 | RPIC_RS09360 or RPIC_RS05605 | -
HSERTA: homoserine O-trans-acetylase | Acetyl-CoA + L-homoserine <=> O-Acetyl-L-homoserine + CoA | cytosol | 2.3.1.31 | RPIC_RS18470 | -
AHSERL2: O-acetylhomoserine (thiol)-lyase | O-Acetyl-L-homoserine + Hydrogen sulfide => Acetate + H+ + L-homocysteine | cytosol | 2.5.1.49 | RPIC_RS09795 or RPIC_RS24095 | -
RE3009C | Phosphoadenosine phosphosulfate + Reduced thioredoxin => 2 H+ + adenosine 3,5-bismonophosphate(4-) + Sulfite + Oxidized thioredoxin | cytosol | - | RPIC_RS13235 and RPIC_RS13235 | -
SERATi: Serine acetyltransferase (EC 2.3.1.30) | Acetyl-CoA + L-serine => O-Acetyl-L-serine + CoA | cytosol | 2.3.1.30 | RPIC_RS04960 | -
CYSS: cysteine synthase | O-Acetyl-L-serine + Hydrogen sulfide => Acetate + L-cysteine + H+ | cytosol | 2.5.1.47 | RPIC_RS03855 | -
CYSDS: Cysteine Desulfhydrase | L-cysteine + H2O => Hydrogen sulfide + Ammonium + Pyruvate | cytosol | 4.4.1.1 | RPIC_RS05605 or RPIC_RS09360 | -
SHSL2: O-succinylhomoserine lyase (H2S), irreversible | Hydrogen sulfide + O-Succinyl-L-homoserine => H+ + L-homocysteine + Succinate | cytosol | 4.2.99.9 | RPIC_RS09795 or RPIC_RS24095 | -
r0060: L-Serine Ammonia-Lyase Ec:4.3.1.17 | L-serine => Ammonium + Pyruvate | cytosol | 4.3.1.17 | RPIC_RS17295 and RPIC_RS17295 | -